One subsystem of AGORA2 Streptococcus agalactiae FSL S3 090, a genome-scale metabolic model of Streptococcus agalactiae FSL S3 090, version 2.01: 16 reactions and 12 genes.

1. S-Adenosyl-L-methionine:zymosterol C-methyltransferase
   S-Adenosyl-L-methionine + zymosterol <-> S-Adenosyl-L-homocysteine + Fecosterol + proton  (cytosol)
   Genes: WP_000158597.1 or SAG0038_RS116790

2. S-Adenosyl-L-methionine: Cycloartenol Methyltransferase
   S-Adenosyl-L-methionine + Cycloartenol <-> 24-Methylenecycloartanol + S-Adenosyl-L-homocysteine + proton  (cytosol)
   Genes: WP_000158597.1 or SAG0038_RS116790

3. S-Adenosyl-L-methionine:5,7,4-trihydroxyflavone 4-O-methyltransferase
   S-Adenosyl-L-methionine + Apigenin <-> Acacetin + S-Adenosyl-L-homocysteine + proton  (cytosol)
   Genes: SAG0038_RS114000 or WP_000244918.1

4. hydroxycinnamoyl-CoA:anthocyanidin 3,5-diglucoside 5-O-glucoside-6-O-hydroxycinnamoyltransferase
   Caffeoyl-CoA + Pelargonidin 3,5-di-beta-D-glucoside <-> Coenzyme A + proton + Pelargonidin 3-glucoside 5-caffeoylglucoside  (cytosol)
   Genes: SAG0038_RS114965

5. hydroxycinnamoyl-CoA:anthocyanidin 3,5-diglucoside 5-O-glucoside-6-O-hydroxycinnamoyltransferase
   Caffeoyl-CoA + Delphinidin 3,5-diglucoside <-> Coenzyme A + Delphinidin 3-glucoside 5-caffoyl-glucoside + proton  (cytosol)
   Genes: SAG0038_RS114965

6. hydroxycinnamoyl-CoA:anthocyanidin 3,5-diglucoside 5-O-glucoside-6-O-hydroxycinnamoyltransferase
   4-coumaroyl-CoA(4-) + Pelargonidin 3,5-di-beta-D-glucoside <-> Pelargonidin 3-O-beta-D-glucoside 5-O-(6-coumaroyl-beta-D-glucoside) + Coenzyme A  (cytosol)
   Genes: SAG0038_RS114965

7. hydroxycinnamoyl-CoA:anthocyanidin 3,5-diglucoside 5-O-glucoside-6-O-hydroxycinnamoyltransferase
   4-coumaroyl-CoA(4-) + Delphinidin 3,5-diglucoside <-> Delphinidin 3-O-beta-D-glucoside 5-O-(6-coumaroyl-beta-D-glucoside) + Coenzyme A  (cytosol)
   Genes: SAG0038_RS114965

8. hydroxycinnamoyl-CoA:anthocyanidin 3,5-diglucoside 5-O-glucoside-6-O-hydroxycinnamoyltransferase
   Caffeoyl-CoA + Cyanin <-> Cyanidin 3-glucoside 5-caffeoylglucoside + Coenzyme A + proton  (cytosol)
   Genes: SAG0038_RS114965

9. hydroxycinnamoyl-CoA:anthocyanidin 3,5-diglucoside 5-O-glucoside-6-O-hydroxycinnamoyltransferase
   4-coumaroyl-CoA(4-) + Cyanin <-> Cyanidin 3-O-beta-D-glucoside 5-O-(6-coumaroyl-beta-D-glucoside) + Coenzyme A  (cytosol)
   Genes: SAG0038_RS114965

10. (R)-mandelate:NAD+ 2-oxidoreductase
   Nicotinamide adenine dinucleotide + (R)-Mandelate <-> Benzoylformate + proton + Nicotinamide adenine dinucleotide - reduced  (cytosol)
   Genes: SAG0038_RS113250 or WP_000542452.1

11. (R)-(+)-Citronellal:NAD+ Oxidoreductase
   Water + Nicotinamide adenine dinucleotide + (R)-(+)-Citronellal <-> Citronellate + 2 proton + Nicotinamide adenine dinucleotide - reduced  (cytosol)
   Genes: WP_000542452.1 or SAG0038_RS113250

12. (S)-(-)-Citronellal:NAD+ Oxidoreductase
   Water + Nicotinamide adenine dinucleotide + (S)-3,7-Dimethyloct-6-enal <-> Citronellate + 2 proton + Nicotinamide adenine dinucleotide - reduced  (cytosol)
   Genes: SAG0038_RS113250 or WP_000542452.1

13. thiomorpholine-3-carboxylate:NADP+ 5,6-oxidoreductase
   Nicotinamide adenine dinucleotide phosphate + Thiomorpholine 3-carboxylate <-> 3,4-Dehydrothiomorpholine-3-carboxylate + proton + Nicotinamide adenine dinucleotide phosphate - reduced  (cytosol)
   Genes: QOR44_RS05410 [WP_000673640.1] or QOR44_RS05405 [WP_000766628.1]

14. thiomorpholine-3-carboxylate:NAD+ 5,6-oxidoreductase
   Nicotinamide adenine dinucleotide + Thiomorpholine 3-carboxylate <-> 3,4-Dehydrothiomorpholine-3-carboxylate + proton + Nicotinamide adenine dinucleotide - reduced  (cytosol)
   Genes: QOR44_RS05405 [WP_000766628.1] or QOR44_RS05410 [WP_000673640.1]

15. violaxanthin-neoxanthin isomerase (epoxide-opening)
   Violaxanthin <-> Neoxanthin  (cytosol)
   Genes: SAG0038_RS118655 or WP_000049271.1 or WP_000675284.1

16. violaxanthin-neoxanthin isomerase (epoxide-opening)
   9-cis-Neoxanthin <-> 9-cis-Violaxanthin  (cytosol)
   Genes: WP_000675284.1 or WP_000049271.1 or SAG0038_RS118655

Genes: WP_000158597.1, SAG0038_RS116790, SAG0038_RS114965, SAG0038_RS113250, WP_000542452.1, SAG0038_RS114000, WP_000244918.1, QOR44_RS05410, QOR44_RS05405, SAG0038_RS118655, WP_000049271.1, WP_000675284.1

Subsystem: Flavonoid, isoflavonoid, and polyphenol metabolism